Fatty Acid Degradation in Legionella pneumophila subsp. pneumophila str. Thunder Bay
Subsystem of 1199191.3 (emmamglass/PATHGENN), a genome-scale metabolic model of Legionella pneumophila subsp. pneumophila str. Thunder Bay. It holds 11 reactions and 21 genes.
The model file names no subsystems; reactions are grouped by the subsystem or pathway that their identifiers have in BiGG, VMH, KEGG or MetaCyc, so a group may be only a fragment of its pathway.
Identifiers like lpu:LPE509_02926 are KEGG genes, often of other species, which seem to stand in for this genome's matching genes.

reaction | equation | compartment | EC | gene rule | PMID
Butanoyl-CoA:oxygen 2-oxidoreductase | FAD + Butyryl-CoA <=> Crotonyl-CoA + FADH2 | cytosol | 1.3.3.6, 1.3.8.1, 1.3.99.- | lpu:LPE509_02926 or fnu:FN1424 or lpm:LP6_2199 or lpp:lpp0931 or lpn:lpg1726 or dgi:Desgi_4674 | -
Probable Enoyl-Coa Hydratase/Isomerase | H2O + Crotonyl-CoA <=> (S)-3-Hydroxybutyryl-CoA | cytosol | 4.2.1.-, 4.2.1.17, 4.2.1.55 | lpm:LP6_0860 or lpn:lpg1596 or dex:HWD60_13890 or lpm:LP6_0859 | -
Long-Chain-3-Hydroxyacyl-Coa Dehydrogenase | NAD + (S)-3-Hydroxybutyryl-CoA <=> NADH + H+ + Acetoacetyl-CoA | cytosol | 1.1.1.211, 1.1.1.35 | lpn:lpg1352 or lpn:lpg1596 | -
Acetyl-Coa C-Acyltransferase, Putative / 3-Ketoacyl-Coa Thiolase, Putative | 2 Acetyl-CoA <=> Acetoacetyl-CoA + CoA | cytosol | 2.3.1.9 | lpn:lpg1825 or lpn:lpg1597 | -
(S)-3-Hydroxybutanoyl-CoA 3-epimerase | (S)-3-Hydroxybutyryl-CoA <=> (R)-3-Hydroxybutanoyl-CoA | cytosol | 5.1.2.3 | lpn:lpg1596 | -
Glutaryl-CoA:(acceptor) 2,3-oxidoreductase (decarboxylating) | FAD + H+ + Glutaryl-CoA <=> CO2 + Crotonyl-CoA + FADH2 | cytosol | 1.3.99.7 | lpn:lpg2580 | -
Lauroyl-CoA:(acceptor) 2,3-oxidoreductase | (2E)-Dodecenoyl-CoA + FADH2 => Lauroyl-CoA + FAD | cytosol | 1.3.3.6, 1.3.99.-, 1.3.99.13 | lpu:LPE509_02926 or lpm:LP6_2199 or lpn:lpg1726 or dgi:Desgi_4674 | -
Octanoyl-CoA:oxygen 2-oxidoreductase | (2E)-Octenoyl-CoA + FADH2 => Octanoyl-CoA + FAD | cytosol | 1.3.3.6, 1.3.99.-, 1.3.99.13 | lpu:LPE509_02926 or lpm:LP6_2199 or lpn:lpg1726 or dgi:Desgi_4674 | -
Decanoyl-CoA:(acceptor) 2,3-oxidoreductase | (2E)-Decenoyl-CoA + FADH2 => Decanoyl-CoA + FAD | cytosol | 1.3.3.6, 1.3.99.-, 1.3.99.13 | lpu:LPE509_02926 or lpm:LP6_2199 or lpn:lpg1726 or dgi:Desgi_4674 | -
primary_alcohol:NAD+ oxidoreductase | 1-Alcohol + NAD <=> RCHO + NADH + H+ | cytosol | 1.1.1.1, 1.1.1.71 | reh:H16_B1699 or hya:HY04AAS1_1631 or ret:RHE_CH02884 or lpn:lpg2492 or rpc:RPC_2107 | -
Aldehyde:NAD+ oxidoreductase | H2O + NAD + RCHO <=> Fatty acid + NADH + 2 H+ | cytosol | 1.2.1.3, 1.2.1.5 | lpn:lpg1351 or bxe:Bxe_A0172 | -